AGORA2 Escherichia coli 3006: Pyrimidine catabolism
Organism: Escherichia coli 3006
16 reactions and 19 genes.

1. ATP:2-deoxy-5-hydroxymethylcytidine-5-diphosphate phosphotransferase
   2-Deoxy-5-hydroxymethylcytidine-5-diphosphate + ATP <-> 2-Deoxy-5-hydroxymethylcytidine-5-triphosphate + ADP  (cytosol)
   Genes: WP_000963837.1

2. Cytosine Deaminase, EC 3.5.4.1
   cytosine + H2O + H+ -> Ammonium + uracil  (cytosol)
   Genes: (WP_001487801.1 or EC3006_RS21180) or WP_001234770.1
   Rhea 20608; KEGG R00974; MetaNetX MNXR96927

3. Pyrimidine-Nucleoside Phosphorylase (Uracil), EC 2.4.2.2, 2.4.2.3
   phosphate + Uridine <-> alpha-D-Ribose 1-phosphate + uracil  (cytosol)
   Genes: WP_000045177.1 or EC3006_RS03225
   Rhea 24391; KEGG R01876; MetaNetX MNXR103377

4. dCTP aminohydrolase (dUMP-forming)
   dCTP + 2 H2O -> dUMP + Ammonium + Diphosphate  (cytosol)
   Genes: WP_000553555.1 or EC3006_RS11595
   MetaNetX MNXR93919

5. 5-Nucleotidase (dUMP), EC 3.1.3.5, 3.1.3.89
   dUMP + H2O -> Deoxyuridine + phosphate  (cytosol)
   Genes: EC3006_RS20510 or EC3006_RS08460
   Rhea 29358; KEGG R02102; MetaNetX MNXR102028

6. Dihydropyrimidinase (5, 6-Dihydrouracil), EC 3.5.2.2
   5,6-dihydrouracil + H2O -> N-carbamoyl-beta-alaninate + H+  (cytosol)
   Genes: EC3006_RS01770
   Rhea 16124; KEGG R02269; MetaNetX MNXR97432

7. Dihydropyrimidinase (Dihydrothymine), EC 3.5.2.2
   5,6-dihydrothymine + H2O -> 3-Ureidoisobutyrate + H+  (cytosol)
   Genes: EC3006_RS01770
   MetaNetX MNXR97433

8. DUTP Diphosphatase, EC 3.6.1.-, 3.6.1.23, 3.6.1.9
   dUTP + H2O -> dUMP + H+ + Diphosphate  (cytosol)
   Genes: (WP_000976070.1 or EC3006_RS04150) or (EC3006_RS07065 or WP_001295291.1 or WP_001281928.1)
   Rhea 10251; KEGG R02100; MetaNetX MNXR97822

9. 5-Methylcytosine aminohydrolase, EC 3.5.4.1
   5-Methylcytosine + H2O + H+ -> Ammonium + Thymine  (cytosol)
   Genes: (WP_001487801.1 or EC3006_RS21180) or WP_001234770.1
   MetaNetX MNXR83288

10. Thymidine Phosphorylase, EC 2.4.2.2, 2.4.2.4
   phosphate + Thymidine <-> 2-Deoxy-D-ribose 1-phosphate + Thymine  (cytosol)
   Genes: WP_000477811.1 or EC3006_RS22935
   KEGG R01570; MetaNetX MNXR104887

11. 5-Nucleotidase (UMP), EC 3.1.3.5
   H2O + UMP -> phosphate + Uridine  (cytosol)
   Genes: EC3006_RS20510
   Rhea 29362; KEGG R00963; MetaNetX MNXR102032

12. 5-Nucleotidase (dCMP), EC 3.1.3.5, 3.1.3.89
   dCMP + H2O -> Deoxycytidine + phosphate  (cytosol)
   Genes: EC3006_RS20510
   Rhea 29366; KEGG R01664; MetaNetX MNXR102033

13. Deoxycytidine Deaminase, EC 3.5.4.5
   Deoxycytidine + H2O + H+ -> Deoxyuridine + Ammonium  (cytosol)
   Genes: (WP_000553555.1 or EC3006_RS11595) or EC3006_RS20310
   Rhea 13436; KEGG R02485; MetaNetX MNXR97207

14. 5-Nucleotidase (CMP), EC 3.1.3.5, 3.1.3.91
   CMP + H2O -> Cytidine + phosphate  (cytosol)
   Genes: EC3006_RS20510
   Rhea 29370; KEGG R00511; MetaNetX MNXR102034

15. Cytidine Deaminase, EC 3.5.4.5
   Cytidine + H2O + H+ -> Ammonium + Uridine  (cytosol)
   Genes: (WP_000553555.1 or EC3006_RS11595) or EC3006_RS20310
   Rhea 16072; KEGG R01878; MetaNetX MNXR97039

16. 5-Nucleotidase (dTMP), EC 3.1.3.35, 3.1.3.5, 3.1.3.89
   dTMP + H2O -> phosphate + Thymidine  (cytosol)
   Genes: EC3006_RS20510
   Rhea 11083; KEGG R01569; MetaNetX MNXR102035